Alanine, aspartate and glutamate metabolism in Roseburia intestinalis (metagenomic species pangenome msp_0017)
Subsystem of Gut microbiome atlas model msp_0017, a genome-scale metabolic model of Roseburia intestinalis (metagenomic species pangenome msp_0017). It holds 18 reactions.
The model file names no subsystems; reactions are grouped by the subsystem or pathway that their identifiers have in BiGG, VMH, KEGG or MetaCyc, so a group may be only a fragment of its pathway.

1. L-Glutamate:NAD+ oxidoreductase (deaminating) (rxn00182), EC 1.4.1.2, 1.4.1.3, 1.4.1.4
   NADH + NH3 + 2-Oxoglutarate + H+ => H2O + NAD + L-Glutamate  (cytosol)

2. L-Glutamate:ammonia ligase (ADP-forming) (rxn00187), EC 6.3.1.2
   ATP + NH3 + L-Glutamate => ADP + Phosphate + L-Glutamine + H+  (cytosol)

3. L-Glutamate:NADP+ oxidoreductase (transaminating) (rxn00085), EC 1.4.1.13
   NADPH + 2-Oxoglutarate + L-Glutamine + H+ => NADP + 2 L-Glutamate  (cytosol)

4. L-Alanine:2-oxoglutarate aminotransferase (rxn00191), EC 2.6.1.2
   2-Oxoglutarate + L-Alanine <=> Pyruvate + L-Glutamate  (cytosol)

5. L-Alanine:glyoxylate aminotransferase (rxn00272), EC 2.6.1.44
   L-Alanine + Glyoxalate <=> Pyruvate + Glycine  (cytosol)

6. L-Aspartate:2-oxoglutarate aminotransferase (rxn00260), EC 2.6.1.1
   2-Oxoglutarate + L-Aspartate <=> L-Glutamate + Oxaloacetate  (cytosol)

7. 4-Aminobutanoate:2-oxoglutarate aminotransferase (rxn01204), EC 2.6.1.19
   2-Oxoglutarate + GABA <=> L-Glutamate + 4-Oxobutanoate  (cytosol)

8. L-Glutamine amidohydrolase (rxn00189), EC 3.5.1.2, 3.5.1.38, 6.3.5.5
   H2O + L-Glutamine => NH3 + L-Glutamate  (cytosol)

9. L-aspartate:L-glutamine amido-ligase (AMP-forming) (rxn00416), EC 6.3.5.4
   H2O + ATP + L-Aspartate + L-Glutamine => PPi + AMP + L-Glutamate + L-Asparagine  (cytosol)

10. L-Asparagine amidohydrolase (rxn00342), EC 3.5.1.1, 3.5.1.38
   H2O + L-Asparagine => NH3 + L-Aspartate  (cytosol)

11. L-Aspartic acid:oxygen oxidoreductase (deaminating) (rxn00262), EC 1.4.3.2, 1.4.3.16
   H2O + O2 + L-Aspartate => NH3 + H2O2 + Oxaloacetate  (cytosol)

12. L-Aspartate:ammonia ligase (AMP-forming) (rxn00340), EC 6.3.1.1
   ATP + NH3 + L-Aspartate => PPi + AMP + L-Asparagine  (cytosol)

13. Acetyl-CoA:L-aspartate N-acetyltransferase (rxn00344), EC 2.3.1.17
   Acetyl-CoA + L-Aspartate => CoA + H+ + N-Acetyl-L-aspartate  (cytosol)

14. L-Aspartate racemase (rxn00348), EC 5.1.1.13
   L-Aspartate <=> D-Aspartate  (cytosol)

15. L-Citrulline:L-aspartate ligase (AMP-forming) (rxn01434), EC 6.3.4.5
   ATP + L-Aspartate + Citrulline <=> PPi + AMP + L-Argininosuccinate  (cytosol)

16. N-(L-Argininosuccinate) arginie-lyase (rxn00802), EC 4.3.2.1
   L-Argininosuccinate => L-Arginine + Fumarate  (cytosol)

17. L-Glutamine:D-fructose-6-phosphate aminotransferase (hexose (rxn00555), EC 2.6.1.16
   L-Glutamine + D-fructose-6-phosphate => L-Glutamate + D-Glucosamine phosphate  (cytosol)

18. L-Glutamate:NADP+ oxidoreductase (deaminating) (rxn00184), EC 1.4.1.3, 1.4.1.4
   NADPH + NH3 + 2-Oxoglutarate + H+ => H2O + NADP + L-Glutamate  (cytosol)